One subsystem of 1267754.3 (emmamglass/PATHGENN), a genome-scale metabolic model of Corynebacterium urealyticum DSM 7111: 3 reactions and 3 genes.
The model file names no subsystems; reactions are grouped by the subsystem or pathway that their identifiers have in BiGG, VMH, KEGG or MetaCyc, so a group may be only a fragment of its pathway.
Gene identifiers with a prefix, such as sbu:SpiBuddy_3010, appear to be sequence matches in KEGG and can belong to other species.

reaction | equation | compartment | EC | gene rule | PMID
D-Altronate:NAD+ 3-oxidoreductase | D-Altronate + NAD <-> D-Tagaturonate + NADH + H+ | cytosol | 1.1.1.58 | sbu:SpiBuddy_3010 | -
GALU | UTP + Glucose-1-phosphate <-> UDP-glucose + PPi | cytosol | 2.7.7.9 | cur:cu0551 | -
2-Dehydro-3-deoxy-D-gluconate:NAD+ 5-oxidoreductase | 2-keto-3-deoxygluconate + NAD <-> 2,5-Diketo-3-deoxy-D-gluconate + NADH + H+ | cytosol | 1.1.1.125, 1.1.1.127 | brx:BH708_01365 | -

Subsystem: Pentose and glucuronate interconversions